Carnobacterium_maltaromaticum_S42_bc37__testmultiplegenomes.RAST.fbamodel (TheMEMOLab/SalmonMicrobialGenomeAtlas_SMGA): Nicotinate and nicotinamide metabolism
Organism: Carnobacterium maltaromaticum
12 reactions and 16 genes.
The model file names no subsystems; reactions are grouped by the subsystem or pathway that their identifiers have in BiGG, VMH, KEGG or MetaCyc, so a group may be only a fragment of its pathway.

reaction | equation | compartment | EC | gene rule | PMID
ATP:NAD+ 2'-phosphotransferase | ATP + NAD <=> NADP + ADP + H+ | cytosol_0 | 2.7.1.23 | Carnobacterium_maltaromaticum_S42_bc37__testmultiplegenomes.RAST.CDS.2729 | -
Nicotinamide ribonucleotide phosphohydrolase | H2O + Nicotinamide ribonucleotide => Phosphate + N-Ribosylnicotinamide | cytosol_0 | 3.1.3.5 | Carnobacterium_maltaromaticum_S42_bc37__testmultiplegenomes.RAST.CDS.222 or Carnobacterium_maltaromaticum_S42_bc37__testmultiplegenomes.RAST.CDS.4083 or Carnobacterium_maltaromaticum_S42_bc37__testmultiplegenomes.RAST.CDS.221 or Carnobacterium_maltaromaticum_S42_bc37__testmultiplegenomes.RAST.CDS.223 | -
N-Ribosylnicotinamide:orthophosphate ribosyltransferase | Phosphate + N-Ribosylnicotinamide <=> H+ + Nicotinamide + Ribose 1-phosphate | cytosol_0 | 2.4.2.1 | (Carnobacterium_maltaromaticum_S42_bc37__testmultiplegenomes.RAST.CDS.1796 or Carnobacterium_maltaromaticum_S42_bc37__testmultiplegenomes.RAST.CDS.3186 or Carnobacterium_maltaromaticum_S42_bc37__testmultiplegenomes.RAST.CDS.1883) or (Carnobacterium_maltaromaticum_S42_bc37__testmultiplegenomes.RAST.CDS.3186 or Carnobacterium_maltaromaticum_S42_bc37__testmultiplegenomes.RAST.CDS.1796) | -
Nicotinamide amidohydrolase | H2O + Nicotinamide => NH3 + Niacin | cytosol_0 | 3.5.1.19, 3.5.1.4 | Carnobacterium_maltaromaticum_S42_bc37__testmultiplegenomes.RAST.CDS.1439 or Carnobacterium_maltaromaticum_S42_bc37__testmultiplegenomes.RAST.CDS.1440 | -
nicotinic acid mononucleotide pyrophosphorylase | H2O + ATP + PRPP + Niacin => ADP + Phosphate + PPi + H+ + Nicotinate ribonucleotide | cytosol_0 | 2.4.2.11, 6.3.4.21 | Carnobacterium_maltaromaticum_S42_bc37__testmultiplegenomes.RAST.CDS.3106 or Carnobacterium_maltaromaticum_S42_bc37__testmultiplegenomes.RAST.CDS.3107 | -
Nicotinate D-ribonucleotide phosphohydrolase | H2O + Nicotinate ribonucleotide => Phosphate + Nicotinate D-ribonucleoside | cytosol_0 | 3.1.3.5 | Carnobacterium_maltaromaticum_S42_bc37__testmultiplegenomes.RAST.CDS.223 or Carnobacterium_maltaromaticum_S42_bc37__testmultiplegenomes.RAST.CDS.221 or Carnobacterium_maltaromaticum_S42_bc37__testmultiplegenomes.RAST.CDS.4083 or Carnobacterium_maltaromaticum_S42_bc37__testmultiplegenomes.RAST.CDS.222 | -
Nicotinate D-ribonucleoside:orthophosphate ribosyltransferase | Phosphate + Nicotinate D-ribonucleoside <=> H+ + Niacin + Ribose 1-phosphate | cytosol_0 | 2.4.2.1 | Carnobacterium_maltaromaticum_S42_bc37__testmultiplegenomes.RAST.CDS.3186 or Carnobacterium_maltaromaticum_S42_bc37__testmultiplegenomes.RAST.CDS.1883 or Carnobacterium_maltaromaticum_S42_bc37__testmultiplegenomes.RAST.CDS.1796 | -
Nicotinate D ribonucleotide diphosphate phosphoribosyltransferase | PPi + Nicotinate ribonucleotide <=> PRPP + Niacin | cytosol_0 | 2.4.2.11 | Carnobacterium_maltaromaticum_S42_bc37__testmultiplegenomes.RAST.CDS.3107 or Carnobacterium_maltaromaticum_S42_bc37__testmultiplegenomes.RAST.CDS.3106 | -
Nicotinamide-D-ribonucleotide amidohydrolase | H2O + Nicotinamide ribonucleotide <=> NH3 + Nicotinate ribonucleotide | cytosol_0 | 3.5.1.42 | Carnobacterium_maltaromaticum_S42_bc37__testmultiplegenomes.RAST.CDS.2450 or Carnobacterium_maltaromaticum_S42_bc37__testmultiplegenomes.RAST.CDS.2451 | -
ATP:nicotinamide-nucleotide adenylyltransferase | ATP + Nicotinate ribonucleotide <=> PPi + Deamido-NAD | cytosol_0 | 2.7.7.1, 2.7.7.18 | Carnobacterium_maltaromaticum_S42_bc37__testmultiplegenomes.RAST.CDS.1383 | -
deamido NAD plus ammonia ligase AMP forming | ATP + NH3 + Deamido-NAD => NAD + PPi + AMP + 2 H+ | cytosol_0 | 6.3.1.5, 6.3.5.1 | Carnobacterium_maltaromaticum_S42_bc37__testmultiplegenomes.RAST.CDS.3105 | -
ATP:nicotinamide-nucleotide adenylyltransferase | ATP + Nicotinamide ribonucleotide => NAD + PPi | cytosol_0 | 2.7.7.1, 2.7.7.18 | Carnobacterium_maltaromaticum_S42_bc37__testmultiplegenomes.RAST.CDS.1383 | -

Genes: Carnobacterium_maltaromaticum_S42_bc37__testmultiplegenomes.RAST.CDS.2729, Carnobacterium_maltaromaticum_S42_bc37__testmultiplegenomes.RAST.CDS.223, Carnobacterium_maltaromaticum_S42_bc37__testmultiplegenomes.RAST.CDS.221, Carnobacterium_maltaromaticum_S42_bc37__testmultiplegenomes.RAST.CDS.4083, Carnobacterium_maltaromaticum_S42_bc37__testmultiplegenomes.RAST.CDS.222, Carnobacterium_maltaromaticum_S42_bc37__testmultiplegenomes.RAST.CDS.2450, Carnobacterium_maltaromaticum_S42_bc37__testmultiplegenomes.RAST.CDS.2451, Carnobacterium_maltaromaticum_S42_bc37__testmultiplegenomes.RAST.CDS.1439, Carnobacterium_maltaromaticum_S42_bc37__testmultiplegenomes.RAST.CDS.1440, Carnobacterium_maltaromaticum_S42_bc37__testmultiplegenomes.RAST.CDS.1383, Carnobacterium_maltaromaticum_S42_bc37__testmultiplegenomes.RAST.CDS.1796, Carnobacterium_maltaromaticum_S42_bc37__testmultiplegenomes.RAST.CDS.3186, Carnobacterium_maltaromaticum_S42_bc37__testmultiplegenomes.RAST.CDS.1883, Carnobacterium_maltaromaticum_S42_bc37__testmultiplegenomes.RAST.CDS.3106, Carnobacterium_maltaromaticum_S42_bc37__testmultiplegenomes.RAST.CDS.3107, Carnobacterium_maltaromaticum_S42_bc37__testmultiplegenomes.RAST.CDS.3105